SyntrophocurvumAlkaliphilum.mdl (vicru93/Community-scale-metabolic-modelling-in-AD): Citrate cycle (TCA cycle)
Organism: an organism or community that the file does not name
10 reactions and 24 genes.
The model file names no subsystems; reactions are grouped by the subsystem or pathway that their identifiers have in BiGG, VMH, KEGG or MetaCyc, so a group may be only a fragment of its pathway.

reaction | equation | compartment | EC | gene rule | PMID
Pyruvate:carbon-dioxide ligase (ADP-forming) | ATP + Pyruvate + H2CO3 <-> ADP + Phosphate + Oxaloacetate + H+ | cytosol | 6.4.1.1 | REF_Candidatus_Syntrophocurvum_alkaliphilum_rast.CDS.366_mRNA and REF_Candidatus_Syntrophocurvum_alkaliphilum_rast.CDS.366 | -
acetyl-CoA:oxaloacetate C-acetyltransferase (thioester-hydrolysing) | H2O + Acetyl-CoA + Oxaloacetate -> CoA + H+ + Citrate | cytosol | 2.3.3.3, 2.3.3.1, 4.1.3.7, 2.3.3.16 | REF_Candidatus_Syntrophocurvum_alkaliphilum_rast.CDS.1538 and REF_Candidatus_Syntrophocurvum_alkaliphilum_rast.CDS.1538_mRNA | -
citrate hydro-lyase (cis-aconitate-forming) | Citrate <-> H2O + cis-Aconitate | cytosol | 4.2.1.3, 4.2.1.4 | (REF_Candidatus_Syntrophocurvum_alkaliphilum_rast.CDS.239_mRNA and REF_Candidatus_Syntrophocurvum_alkaliphilum_rast.CDS.239) or (REF_Candidatus_Syntrophocurvum_alkaliphilum_rast.CDS.240 and REF_Candidatus_Syntrophocurvum_alkaliphilum_rast.CDS.240_mRNA) | -
isocitrate hydro-lyase (cis-aconitate-forming) | Isocitrate <-> H2O + cis-Aconitate | cytosol | 4.2.1.3 | REF_Candidatus_Syntrophocurvum_alkaliphilum_rast.CDS.240 and REF_Candidatus_Syntrophocurvum_alkaliphilum_rast.CDS.239 and REF_Candidatus_Syntrophocurvum_alkaliphilum_rast.CDS.239_mRNA and REF_Candidatus_Syntrophocurvum_alkaliphilum_rast.CDS.240_mRNA | -
(S)-malate hydro-lyase (fumarate-forming) | L-Malate <-> H2O + Fumarate | cytosol | 4.2.1.2 | REF_Candidatus_Syntrophocurvum_alkaliphilum_rast.CDS.284 or REF_Candidatus_Syntrophocurvum_alkaliphilum_rast.CDS.283 | -
Isocitrate:NADP+ oxidoreductase (decarboxylating) | NADP + Isocitrate <-> NADPH + H+ + Oxalosuccinate | cytosol | 1.1.1.42 | REF_Candidatus_Syntrophocurvum_alkaliphilum_rast.CDS.241 and REF_Candidatus_Syntrophocurvum_alkaliphilum_rast.CDS.241_mRNA | -
oxalosuccinate carboxy-lyase (2-oxoglutarate-forming) | H+ + Oxalosuccinate -> CO2 + 2-Oxoglutarate | cytosol | 1.1.1.42, 4.1.1.- | REF_Candidatus_Syntrophocurvum_alkaliphilum_rast.CDS.241 and REF_Candidatus_Syntrophocurvum_alkaliphilum_rast.CDS.241_mRNA | -
2-oxoglutarate:ferredoxin oxidoreductase (decarboxylating) | CoA + 2-Oxoglutarate + 2 Oxidizedferredoxin -> CO2 + H+ + Succinyl-CoA + 2 Reducedferredoxin | cytosol | 1.2.7.3 | REF_Candidatus_Syntrophocurvum_alkaliphilum_rast.CDS.2002 and REF_Candidatus_Syntrophocurvum_alkaliphilum_rast.CDS.2001 and REF_Candidatus_Syntrophocurvum_alkaliphilum_rast.CDS.130 and REF_Candidatus_Syntrophocurvum_alkaliphilum_rast.CDS.2000 and REF_Candidatus_Syntrophocurvum_alkaliphilum_rast.CDS.1283 and REF_Candidatus_Syntrophocurvum_alkaliphilum_rast.CDS.128 and REF_Candidatus_Syntrophocurvum_alkaliphilum_rast.CDS.1284 and REF_Candidatus_Syntrophocurvum_alkaliphilum_rast.CDS.131 and REF_Candidatus_Syntrophocurvum_alkaliphilum_rast.CDS.2003 and REF_Candidatus_Syntrophocurvum_alkaliphilum_rast.CDS.1282 and REF_Candidatus_Syntrophocurvum_alkaliphilum_rast.CDS.129 and REF_Candidatus_Syntrophocurvum_alkaliphilum_rast.CDS.127 | -
(S)-malate:NAD+ oxidoreductase | NAD + L-Malate -> NADH + Oxaloacetate + H+ | cytosol | 1.1.1.299, 1.1.1.37 | - | -
Succinate:CoA ligase (ADP-forming) | ATP + CoA + Succinate -> ADP + Phosphate + Succinyl-CoA | cytosol | 6.2.1.5 | - | -